One subsystem of AGORA2 Comamonas testosteroni ATCC 11996, a genome-scale metabolic model of Comamonas testosteroni ATCC 11996, version 2.01: 10 reactions and 11 genes.

- apoprotein + Coenzyme A → acyl carrier protein + proton + adenosine 3,5-bismonophosphate(4-) in the cytosol. acyl-carrier protein synthase (EC 2.7.8.7), encoded by CTATCC11996_RS12655.
- 3-methyl-2-oxobutanoate + Water + 5,10-Methylenetetrahydrofolate → 2-Dehydropantoate + 5,6,7,8-Tetrahydrofolate in the cytosol. 3-methyl-2-oxobutanoate hydroxymethyltransferase (EC 2.1.2.11), encoded by CTATCC11996_RS02475.
- 2-Dehydropantoate + proton + Nicotinamide adenine dinucleotide phosphate - reduced ⇌ Nicotinamide adenine dinucleotide phosphate + (R)-Pantoate in the cytosol. 2 dehydropantoate 2 reductase (EC 1.1.1.169), encoded by CTATCC11996_RS22330 or (CTATCC11996_RS08890 or CTATCC11996_RS11600 or CTATCC11996_RS07020).
- beta-alanine + ATP + (R)-Pantoate → AMP + proton + (R)-Pantothenate + Diphosphate in the cytosol. pantothenate synthase (EC 6.3.2.1), encoded by CTATCC11996_RS02470.
- ATP + (R)-Pantothenate → D-4-Phosphopantothenate + ADP + proton in the cytosol. Pantothenate Kinase (EC 2.7.1.33), encoded by CTATCC11996_RS04120.
- D-4-Phosphopantothenate + ATP + L-cysteine → N-((R)-4-Phosphopantothenoyl)-L-cysteine + AMP + proton + Diphosphate in the cytosol. Phosphopantothenate-Cysteine Ligase (EC 6.3.2.-, 6.3.2.5), encoded by CTATCC11996_RS11895.
- N-((R)-4-Phosphopantothenoyl)-L-cysteine + proton → Carbon dioxide + Pantetheine 4-phosphate in the cytosol. Phosphopantothenoylcysteine Decarboxylase (EC 4.1.1.36), encoded by CTATCC11996_RS11895 and CTATCC11996_RS11895.
- ATP + proton + Pantetheine 4-phosphate → Dephospho-CoA + Diphosphate in the cytosol. Phosphopantetheine Adenylyltransferase (Ec 2.7.7.3), encoded by CTATCC11996_RS07050.
- ATP + Dephospho-CoA → ADP + Coenzyme A + proton in the cytosol. Dephospho Coenzyme A Kinase (EC 2.7.1.24), encoded by CTATCC11996_RS05670.
- D-4-Phosphopantothenate + CTP + L-cysteine → N-((R)-4-Phosphopantothenoyl)-L-cysteine + CMP + proton + Diphosphate in the cytosol. (R)-4-Phosphopantothenate:L-Cysteine Ligase Ec:6.3.2.5, encoded by CTATCC11996_RS11895.

Genes: CTATCC11996_RS12655, CTATCC11996_RS05670, CTATCC11996_RS22330, CTATCC11996_RS08890, CTATCC11996_RS11600, CTATCC11996_RS07020, CTATCC11996_RS02475, CTATCC11996_RS02470, CTATCC11996_RS04120, CTATCC11996_RS11895, CTATCC11996_RS07050

Subsystem: CoA synthesis